SRR22360833_bin.13 (ParkinsonLab/Chicken_microbiome): glycolysis I (from glucose 6-phosphate)
Organism: an organism or community that the file does not name
29 reactions and 7 genes.

- ADP + H+ + Phosphoenolpyruvate → ATP + Pyruvate in the cytosol. ATP:pyruvate 2-O-phosphotransferase (EC 2.7.1.40), encoded by k141_195778_1916_3643.
- H+ + Phosphoenolpyruvate + GDP → Pyruvate + GTP in the cytosol. GTP:pyruvate 2-O-phosphotransferase (EC 2.7.1.40), encoded by k141_195778_1916_3643.
- H+ + UDP + Phosphoenolpyruvate → Pyruvate + UTP in the cytosol. UTP:pyruvate 2-O-phosphotransferase (EC 2.7.1.40), encoded by k141_195778_1916_3643.
- UTP + D-fructose-6-phosphate → H+ + UDP + D-fructose-1,6-bisphosphate in the cytosol. UTP:D-fructose-6-phosphate 1-phosphotransferase (EC 2.7.1.11), encoded by k141_172569_969_13 or k141_210034_1_855.
- H2O + D-fructose-1,6-bisphosphate → Phosphate + D-fructose-6-phosphate in the cytosol. D-Fructose-1,6-bisphosphate 1-phosphohydrolase (EC 3.1.3.11), encoded by k141_184106_4398_6350.
- ATP + D-fructose-6-phosphate → ADP + H+ + D-fructose-1,6-bisphosphate in the cytosol. ATP:D-fructose-6-phosphate 1-phosphotransferase (EC 2.7.1.11), encoded by k141_172569_969_13 or k141_210034_1_855.
- CTP + D-fructose-6-phosphate → H+ + CDP + D-fructose-1,6-bisphosphate in the cytosol. CTP:D-fructose-6-phosphate 1-phosphotransferase (EC 2.7.1.11), encoded by k141_172569_969_13 or k141_210034_1_855.
- H+ + Phosphoenolpyruvate + CDP → Pyruvate + CTP in the cytosol. CTP:pyruvate 2-O-phosphotransferase (EC 2.7.1.40), encoded by k141_195778_1916_3643.
- CTP + Sedoheptulose7-phosphate → H+ + CDP + Sedoheptulose 1,7-bisphosphate in the cytosol. CTP:Sedoheptulose 7-phosphate 1-phosphotransferase (EC 2.7.1.11), encoded by k141_172569_969_13 or k141_210034_1_855.
- CTP + D-Tagatose 6-phosphate → H+ + CDP + D-Tagatose 1,6-biphosphate in the cytosol. CTP:D-Tagatose 6-phosphate 1-phosphotransferase (EC 2.7.1.11), encoded by k141_172569_969_13 or k141_210034_1_855.
- CTP + 6-O-phosphonato-beta-D-fructofuranose → H+ + CDP + 1,6-di-O-phosphonato-beta-D-fructofuranose in the cytosol. CTP:D-fructose-6-phosphate 1-phosphotransferase (EC 2.7.1.11), encoded by k141_172569_969_13 or k141_210034_1_855.
- H2O + 1,6-di-O-phosphonato-beta-D-fructofuranose → Phosphate + 6-O-phosphonato-beta-D-fructofuranose in the cytosol. beta-D-Fructose 1,6-bisphosphate 1-phosphohydrolase (EC 3.1.3.11), encoded by k141_184106_4398_6350.
- UTP + 6-O-phosphonato-beta-D-fructofuranose → H+ + UDP + 1,6-di-O-phosphonato-beta-D-fructofuranose in the cytosol. UTP:D-fructose-6-phosphate 1-phosphotransferase (EC 2.7.1.11), encoded by k141_172569_969_13 or k141_210034_1_855.
- H2O + 1,6-di-O-phosphonato-beta-D-fructofuranose → Phosphate + D-fructose-6-phosphate in the cytosol. Fructose-bisphosphatase (EC 3.1.3.11), encoded by k141_184106_4398_6350.
- ITP + D-fructose-6-phosphate → H+ + IDP + D-fructose-1,6-bisphosphate in the cytosol. ITP:D-fructose-6-phosphate 1-phosphotransferase (EC 2.7.1.11), encoded by k141_172569_969_13 or k141_210034_1_855.
- H+ + Phosphoenolpyruvate + IDP → Pyruvate + ITP in the cytosol. ITP:pyruvate 2-O-phosphotransferase (EC 2.7.1.40), encoded by k141_195778_1916_3643.
- ITP + Sedoheptulose7-phosphate → H+ + IDP + Sedoheptulose 1,7-bisphosphate in the cytosol. ITP:Sedoheptulose 7-phosphate 1-phosphotransferase (EC 2.7.1.11), encoded by k141_172569_969_13 or k141_210034_1_855.
- ITP + D-Tagatose 6-phosphate → H+ + IDP + D-Tagatose 1,6-biphosphate in the cytosol. ITP:D-Tagatose 6-phosphate 1-phosphotransferase (EC 2.7.1.11), encoded by k141_172569_969_13 or k141_210034_1_855.
- ITP + 6-O-phosphonato-beta-D-fructofuranose → H+ + IDP + 1,6-di-O-phosphonato-beta-D-fructofuranose in the cytosol. ITP:D-fructose-6-phosphate 1-phosphotransferase (EC 2.7.1.11), encoded by k141_172569_969_13 or k141_210034_1_855.
- ATP + 6-O-phosphonato-beta-D-fructofuranose → ADP + H+ + 1,6-di-O-phosphonato-beta-D-fructofuranose in the cytosol. ATP:D-fructose-6-phosphate 1-phosphotransferase (EC 2.7.1.11), encoded by k141_172569_969_13 or k141_210034_1_855.
- UTP + Sedoheptulose7-phosphate → H+ + UDP + Sedoheptulose 1,7-bisphosphate in the cytosol. UTP:Sedoheptulose 7-phosphate 1-phosphotransferase (EC 2.7.1.11), encoded by k141_172569_969_13 or k141_210034_1_855.
- UTP + D-Tagatose 6-phosphate → H+ + UDP + D-Tagatose 1,6-biphosphate in the cytosol. UTP:D-Tagatose 6-phosphate 1-phosphotransferase (EC 2.7.1.11), encoded by k141_172569_969_13 or k141_210034_1_855.
- Phosphate + NAD + Glyceraldehyde3-phosphate ⇌ H+ + NADH + 1,3-Bisphospho-D-glycerate in the cytosol. D-Glyceraldehyde-3-phosphate:NAD+ oxidoreductase(phosphorylating) (EC 1.2.1.12), encoded by k141_68374_210_1220.
- ATP + 3-Phosphoglycerate ⇌ ADP + 1,3-Bisphospho-D-glycerate in the cytosol. ATP:3-phospho-D-glycerate 1-phosphotransferase (EC 2.7.2.3), encoded by k141_193551_992_3.
- H+ + Phosphoenolpyruvate + dADP → Pyruvate + dATP in the cytosol. dATP:pyruvate 2-O-phosphotransferase (EC 2.7.1.40), encoded by k141_195778_1916_3643.
- ATP + Sedoheptulose7-phosphate → ADP + H+ + Sedoheptulose 1,7-bisphosphate in the cytosol. ATP:Sedoheptulose 7-phosphate 1-phosphotransferase (EC 2.7.1.11), encoded by k141_172569_969_13 or k141_210034_1_855.
- H+ + Phosphoenolpyruvate + dGDP → Pyruvate + dGTP in the cytosol. dGTP:pyruvate 2-O-phosphotransferase (EC 2.7.1.40), encoded by k141_195778_1916_3643.
- H+ + Phosphoenolpyruvate + NDP → Pyruvate + NTP in the cytosol. NTP:pyruvate O2-phosphotransferase (EC 2.7.1.40), encoded by k141_195778_1916_3643.
- ATP + D-Tagatose 6-phosphate → ADP + H+ + D-Tagatose 1,6-biphosphate in the cytosol. ATP:D-tagatose-6-phosphate 1-phosphotransferase (EC 2.7.1.11), encoded by k141_117351_2048_2935 or k141_172569_969_13 or k141_210034_1_855.